Pseudomonas_aeruginosa_H5708_SEED_model (liaochen1988/Source_code_for_Pseudomonas_Metabolomics_Paper): Sulfur metabolism
Organism: Pseudomonas aeruginosa
4 reactions and 6 genes.
The model file names no subsystems; reactions are grouped by the subsystem or pathway that their identifiers have in BiGG, VMH, KEGG or MetaCyc, so a group may be only a fragment of its pathway.

1. AMP sulfite acceptor oxidoreductase adenosine 5 phosphosulfate forming (rxn11934_c0), EC 1.8.99.2
   APS + FADH2 -> FAD + AMP + 2 H+ + Sulfite  (cytosol_0)
   Genes: fig|287.6619.peg.2832 and fig|287.6619.peg.2833

2. thiosulfate:cyanide sulfurtranserase (rxn01416_c0), EC 2.8.1.1
   HCN + H2S2O3 <-> H+ + Sulfite + Thiocyanate  (cytosol_0)
   Genes: fig|287.6619.peg.643

3. hydrogen-sulfide:NADP+ oxidoreductase (rxn00623_c0), EC 1.8.1.2, 1.8.2.2
   3 H2O + 3 NADP + H2S <-> 3 NADPH + 3 H+ + Sulfite  (cytosol_0)
   Genes: unknown gene and (fig|287.6619.peg.3355 or fig|287.6619.peg.863)

4. adenosine 3 5 bisphosphate sulfite oxidized thioredoxin oxidoreductase 3 phosphoadenosine 5 phosphosulfate forming (rxn05239_c0), EC 1.8.4.8
   3-phosphoadenylylsulfate + trdrd -> Adenosine 3-5-bisphosphate + H+ + Sulfite + trdox  (cytosol_0)
   Genes: unknown gene and fig|287.6619.peg.3446

Genes: fig|287.6619.peg.2832, fig|287.6619.peg.2833, fig|287.6619.peg.643, fig|287.6619.peg.3446, fig|287.6619.peg.3355, fig|287.6619.peg.863